Microbial metabolism in diverse environments - Mesorhizobium huakuii (part 1 of 3)
KEGG pathway mhua01120
Organism: Mesorhizobium huakuii (Prokaryotes > Bacteria > Alphaproteobacteria > Mesorhizobium)
Projected from a reference pathway through KEGG orthologs, so not all of it need apply to this organism.
Class: Pathway map

## Reductive pentose phosphate cycle (Calvin cycle) (module M00165, complete in this genome)
Step 1: CO2 + D-Ribulose 1,5-bisphosphate <=> 3-Phospho-D-glycerate. D-Ribulose 1,5-bisphosphate + CO2 + H2O <=> 2 3-Phospho-D-glycerate (R00024, EC 4.1.1.39). Catalysed by ribulose-bisphosphate carboxylase large chain: MCHK_8371; ribulose-bisphosphate carboxylase small chain: MCHK_8372.
Step 2: 3-Phospho-D-glycerate <=> 3-Phospho-D-glyceroyl phosphate. ATP + 3-Phospho-D-glycerate <=> ADP + 3-Phospho-D-glyceroyl phosphate (R01512, EC 2.7.2.3). Catalysed by phosphoglycerate kinase: pgk (MCHK_5107), pgk (MCHK_8369).
Step 3: 3-Phospho-D-glyceroyl phosphate <=> D-Glyceraldehyde 3-phosphate. D-Glyceraldehyde 3-phosphate + Orthophosphate + NAD+ <=> 3-Phospho-D-glyceroyl phosphate + NADH + H+ (R01061, EC 1.2.1.12). Catalysed by glyceraldehyde 3-phosphate dehydrogenase (phosphorylating): gap (MCHK_5105), gap (MCHK_8368).
Step 4: D-Glyceraldehyde 3-phosphate <=> Glycerone phosphate (R01015, EC 5.3.1.1). Catalysed by triosephosphate isomerase (TIM): MCHK_2315.
Step 5: D-Glyceraldehyde 3-phosphate + Glycerone phosphate <=> D-Fructose 1,6-bisphosphate. D-Fructose 1,6-bisphosphate <=> Glycerone phosphate + D-Glyceraldehyde 3-phosphate (R01068, EC 4.1.2.13). Catalysed by fructose-bisphosphate aldolase, class I: MCHK_5108; fructose-bisphosphate aldolase, class II: MCHK_0792, MCHK_8370; fructose-bisphosphate aldolase, class I: MCHK_0739.
Step 6: D-Fructose 1,6-bisphosphate <=> D-Fructose 6-phosphate. D-Fructose 1,6-bisphosphate + H2O <=> D-Fructose 6-phosphate + Orthophosphate (R00762, EC 3.1.3.11). Catalysed by fructose-1,6-bisphosphatase II / sedoheptulose-1,7-bisphosphatase: glpX (MCHK_2663).
Step 7: D-Fructose 6-phosphate + D-Glyceraldehyde 3-phosphate <=> D-Erythrose 4-phosphate + D-Xylulose 5-phosphate (R01067, EC 2.2.1.1). Catalysed by transketolase: tkt (MCHK_5104), MCHK_6036, MCHK_6037, MCHK_8252, MCHK_8253, tkt (MCHK_8367).
Step 8: D-Erythrose 4-phosphate + Glycerone phosphate <=> Sedoheptulose 1,7-bisphosphate. Sedoheptulose 1,7-bisphosphate <=> Glycerone phosphate + D-Erythrose 4-phosphate (R01829, EC 4.1.2.13). Catalysed by fructose-bisphosphate aldolase, class I: MCHK_5108; fructose-bisphosphate aldolase, class II: MCHK_0792, MCHK_8370; fructose-bisphosphate aldolase, class I: MCHK_0739.
Step 9: From the product of step 7: D-Erythrose 4-phosphate + D-Fructose 6-phosphate <=> Sedoheptulose 7-phosphate + D-Glyceraldehyde 3-phosphate. Sedoheptulose 7-phosphate + D-Glyceraldehyde 3-phosphate <=> D-Erythrose 4-phosphate + D-Fructose 6-phosphate (R08575, EC 2.2.1.2). Catalysed by transaldolase: fsa (MCHK_5339).
Step 10: From the product of step 8: Sedoheptulose 1,7-bisphosphate <=> Sedoheptulose 7-phosphate. Sedoheptulose 1,7-bisphosphate + H2O <=> Sedoheptulose 7-phosphate + Orthophosphate (R01845, EC 3.1.3.11, 3.1.3.37). Catalysed by fructose-1,6-bisphosphatase II / sedoheptulose-1,7-bisphosphatase: glpX.
Step 11: Sedoheptulose 7-phosphate + D-Glyceraldehyde 3-phosphate <=> D-Ribose 5-phosphate + D-Xylulose 5-phosphate (R01641, EC 2.2.1.1). Catalysed by transketolase: tkt, MCHK_6036, MCHK_6037, MCHK_8252, MCHK_8253.
Step 12: D-Ribose 5-phosphate <=> D-Ribulose 5-phosphate (R01056, EC 5.3.1.6). Catalysed by ribose 5-phosphate isomerase A: rpiA (MCHK_2243).
Step 13: From the product of step 11: D-Xylulose 5-phosphate <=> D-Ribulose 5-phosphate. D-Ribulose 5-phosphate <=> D-Xylulose 5-phosphate (R01529, EC 5.1.3.1). Catalysed by ribulose-phosphate 3-epimerase: MCHK_0749, MCHK_5832, MCHK_8374.
Step 14: D-Ribulose 5-phosphate <=> D-Ribulose 1,5-bisphosphate. ATP + D-Ribulose 5-phosphate <=> ADP + D-Ribulose 1,5-bisphosphate (R01523, EC 2.7.1.19). Catalysed by phosphoribulokinase: MCHK_8366.

## Pentose phosphate pathway (Pentose phosphate cycle) (module M00004, complete in this genome)
Step 1: beta-D-Glucose 6-phosphate <=> D-Glucono-1,5-lactone 6-phosphate. beta-D-Glucose 6-phosphate + NADP+ <=> D-Glucono-1,5-lactone 6-phosphate + NADPH + H+ (R02736, EC 1.1.1.363, 1.1.1.49). Catalysed by glucose-6-phosphate 1-dehydrogenase: zwf (MCHK_0199), zwf (MCHK_5443). Alternatively: beta-D-Glucose 6-phosphate + NAD+ <=> D-Glucono-1,5-lactone 6-phosphate + NADH + H+ (R10907, EC 1.1.1.363). Catalysed by glucose-6-phosphate 1-dehydrogenase: zwf.
Step 2: D-Glucono-1,5-lactone 6-phosphate <=> 6-Phospho-D-gluconate. D-Glucono-1,5-lactone 6-phosphate + H2O <=> 6-Phospho-D-gluconate (R02035, EC 3.1.1.31). Catalysed by 6-phosphogluconolactonase: pgl (MCHK_0198).
Step 3: 6-Phospho-D-gluconate <=> D-Ribulose 5-phosphate. 6-Phospho-D-gluconate + NADP+ <=> D-Ribulose 5-phosphate + CO2 + NADPH + H+ (R01528, EC 1.1.1.44). Catalysed by 6-phosphogluconate dehydrogenase: gndA (MCHK_4758), gnd (MCHK_5442). Alternatively: 6-Phospho-D-gluconate + NAD+ <=> D-Ribulose 5-phosphate + CO2 + NADH + H+ (R10221, EC 1.1.1.343). Catalysed by 6-phosphogluconate dehydrogenase: gndA, gnd.
Step 4: D-Ribulose 5-phosphate <=> D-Xylulose 5-phosphate. Reaction R01529 (MCHK_0749, MCHK_5832, MCHK_8374), as in step 13 of module M00165.
Step 5: From the product of step 3: D-Ribulose 5-phosphate <=> D-Ribose 5-phosphate. Reaction R01056 (rpiA), as in step 12 of module M00165.
Step 6: D-Ribose 5-phosphate + D-Xylulose 5-phosphate <=> Sedoheptulose 7-phosphate + D-Glyceraldehyde 3-phosphate. Reaction R01641 (tkt, MCHK_6036, MCHK_6037, MCHK_8252, MCHK_8253), as in step 11 of module M00165.
Step 7: Sedoheptulose 7-phosphate + D-Glyceraldehyde 3-phosphate <=> D-Erythrose 4-phosphate + D-Fructose 6-phosphate. Reaction R08575 (fsa), as in step 9 of module M00165.
Step 8: D-Erythrose 4-phosphate + D-Xylulose 5-phosphate <=> D-Fructose 6-phosphate + D-Glyceraldehyde 3-phosphate. Reaction R01067 (tkt, MCHK_6036, MCHK_6037, MCHK_8252, MCHK_8253), as in step 7 of module M00165.
Step 9: D-Fructose 6-phosphate <=> alpha-D-Glucose 6-phosphate. alpha-D-Glucose 6-phosphate <=> D-Fructose 6-phosphate (R13199, EC 5.3.1.9). Catalysed by glucose-6-phosphate isomerase: MCHK_6440.
Step 10: alpha-D-Glucose 6-phosphate <=> beta-D-Glucose 6-phosphate (R02739, EC 5.3.1.9). Catalysed by glucose-6-phosphate isomerase: MCHK_6440.

## Entner-Doudoroff pathway, glucose-6P => glyceraldehyde-3P + pyruvate (module M00008, complete in this genome)
Step 1: beta-D-Glucose 6-phosphate <=> D-Glucono-1,5-lactone 6-phosphate. Reaction R02736 (zwf), as in step 1 of module M00004.
Step 2: D-Glucono-1,5-lactone 6-phosphate <=> 6-Phospho-D-gluconate. Reaction R02035 (pgl), as in step 2 of module M00004.
Step 3: 6-Phospho-D-gluconate <=> 2-Dehydro-3-deoxy-6-phospho-D-gluconate. 6-Phospho-D-gluconate <=> 2-Dehydro-3-deoxy-6-phospho-D-gluconate + H2O (R02036, EC 4.2.1.12). Catalysed by phosphogluconate dehydratase: MCHK_0197, edd (MCHK_8396).
Step 4: 2-Dehydro-3-deoxy-6-phospho-D-gluconate <=> D-Glyceraldehyde 3-phosphate + Pyruvate (R05605, EC 4.1.2.14). Catalysed by 2-dehydro-3-deoxyphosphogluconate aldolase / (4S)-4-hydroxy-2-oxoglutarate aldolase: MCHK_4514.

## Assimilatory sulfate reduction, sulfate => H2S (module M00176, complete in this genome)
Step 1: Sulfate <=> Adenylyl sulfate. ATP + Sulfate <=> Diphosphate + Adenylyl sulfate (R00529, EC 2.7.7.4). Catalysed by bifunctional enzyme CysN/CysC: cysN (MCHK_1041); sulfate adenylyltransferase subunit 2: cysD (MCHK_1040).
Step 2: Adenylyl sulfate <=> 3'-Phosphoadenylyl sulfate. ATP + Adenylyl sulfate <=> ADP + 3'-Phosphoadenylyl sulfate (R00509, EC 2.7.1.25). Catalysed by bifunctional enzyme CysN/CysC: cysN.
Step 3: 3'-Phosphoadenylyl sulfate <=> Sulfite. Thioredoxin + 3'-Phosphoadenylyl sulfate <=> Thioredoxin disulfide + Sulfite + Adenosine 3',5'-bisphosphate (R02021, EC 1.8.4.8). Catalysed by phosphoadenosine phosphosulfate reductase: MCHK_4722.
Step 4: Sulfite <=> Hydrogen sulfide. Hydrogen sulfide + 3 NADP+ + 3 H2O <=> Sulfite + 3 NADPH + 3 H+ (R00858, EC 1.8.1.2). Catalysed by sulfite reductase (NADPH) flavoprotein alpha-component: MCHK_3787; sulfite reductase (NADPH) hemoprotein beta-component: MCHK_4723.

## Ectoine degradation, ectoine => aspartate (module M00919, complete in this genome)
Step 1: Ectoine <=> N(alpha)-Acetyl-L-2,4-diaminobutyrate. Ectoine + H2O <=> N(alpha)-Acetyl-L-2,4-diaminobutyrate (R09800, EC 3.5.4.44). Catalysed by ectoine hydrolase: doeA (MCHK_0652), MCHK_1813.
Step 2: N(alpha)-Acetyl-L-2,4-diaminobutyrate <=> L-2,4-Diaminobutanoate. N(alpha)-Acetyl-L-2,4-diaminobutyrate + H2O <=> L-2,4-Diaminobutanoate + Acetate (R09801, EC 3.5.1.125). Catalysed by N2-acetyl-L-2,4-diaminobutanoate deacetylase: doeB (MCHK_0653).
Step 3: L-2,4-Diaminobutanoate <=> L-Aspartate 4-semialdehyde. L-Glutamate + L-Aspartate 4-semialdehyde <=> 2-Oxoglutarate + L-2,4-Diaminobutanoate (R06977, EC 2.6.1.76). Catalysed by L-2,4-diaminobutyrate transaminase: MCHK_0640.
Step 4: L-Aspartate 4-semialdehyde <=> L-Aspartate. L-Aspartate 4-semialdehyde + NAD+ + H2O <=> L-Aspartate + NADH + H+ (R09805, EC 1.2.1.-). Catalysed by aspartate-semialdehyde dehydrogenase: MCHK_0641.

## Assimilatory nitrate reduction, nitrate => ammonia (module M00531, complete in this genome)
Step 1: Nitrate <=> Nitrite. Nitrite + Acceptor + H2O <=> Nitrate + Reduced acceptor (R00798, EC 1.7.99.-). Catalysed by assimilatory nitrate reductase catalytic subunit: MCHK_4397.
Step 2: Nitrite <=> Ammonia. Ammonia + 3 NAD+ + 2 H2O <=> Nitrite + 3 NADH + 3 H+ (R00787, EC 1.7.1.4). Catalysed by nitrite reductase [NAD(P)H] small subunit: nirD (MCHK_4396); nitrite reductase [NAD(P)H] large subunit: MCHK_4395. Alternatively: Ammonia + 3 NADP+ + 2 H2O <=> Nitrite + 3 NADPH + 3 H+ (R00789, EC 1.7.1.4). Catalysed by nitrite reductase [NAD(P)H] small subunit: nirD; nitrite reductase [NAD(P)H] large subunit: MCHK_4395.

## CAM (Crassulacean acid metabolism), light (module M00169, complete in this genome)
Step 1: (S)-Malate <=> Pyruvate + CO2. (S)-Malate + NADP+ <=> Pyruvate + CO2 + NADPH + H+ (R00216, EC 1.1.1.40). Catalysed by malate dehydrogenase (oxaloacetate-decarboxylating)(NADP+): MCHK_2494, MCHK_6371.
Step 2: Pyruvate <=> Phosphoenolpyruvate. ATP + Pyruvate + Orthophosphate <=> AMP + Phosphoenolpyruvate + Diphosphate (R00206, EC 2.7.9.1). Catalysed by pyruvate, orthophosphate dikinase: MCHK_1007.

## Reductive citrate cycle (Arnon-Buchanan cycle) (module M00173, partly present)
Step 1: Acetyl-CoA <=> Pyruvate. Reaction R01196 or R10866. No gene is listed for this step.
Step 2: Pyruvate <=> Phosphoenolpyruvate. ATP + Pyruvate + H2O <=> AMP + Phosphoenolpyruvate + Orthophosphate (R00199, EC 2.7.9.2). Catalysed by pyruvate, water dikinase: ppsA (MCHK_2624). Alternatively: Reaction R00206 (MCHK_1007), as in step 2 of module M00169.
Step 3: Phosphoenolpyruvate <=> Oxaloacetate. Reaction R00345. No gene is listed for this step.
* Alternative to steps 2-3: Pyruvate <=> Oxaloacetate. ATP + Pyruvate + HCO3- <=> ADP + Orthophosphate + Oxaloacetate (R00344, EC 6.4.1.1). Catalysed by pyruvate carboxylase: pyc (MCHK_5280).
Step 4: Oxaloacetate <=> (S)-Malate. (S)-Malate + NAD+ <=> Oxaloacetate + NADH + H+ (R00342, EC 1.1.1.37). Catalysed by malate dehydrogenase: mdh (MCHK_5518).
Step 5: (S)-Malate <=> Fumarate. (S)-Malate <=> Fumarate + H2O (R01082, EC 4.2.1.2). Catalysed by fumarate hydratase, class II: fumC (MCHK_1496).
Step 6: Fumarate <=> Succinate. Quinone + Succinate <=> Hydroquinone + Fumarate (R02164, EC 1.3.5.1). Catalysed by succinate dehydrogenase flavoprotein subunit: MCHK_5489; succinate dehydrogenase iron-sulfur subunit: sdhB (MCHK_5487); succinate dehydrogenase cytochrome b subunit: sdhC (MCHK_5491); succinate dehydrogenase membrane anchor subunit: sdhD (MCHK_5490).
Step 7: Succinate <=> Succinyl-CoA. ATP + Succinate + CoA <=> ADP + Orthophosphate + Succinyl-CoA (R00405, EC 6.2.1.5). Catalysed by succinyl-CoA synthetase alpha subunit: sucD (MCHK_5514); succinyl-CoA synthetase beta subunit: sucC (MCHK_5517).
Step 8: Succinyl-CoA <=> 2-Oxoglutarate. Reaction R01197. No gene is listed for this step.
Step 9: 2-Oxoglutarate <=> Isocitrate. Isocitrate + NADP+ <=> 2-Oxoglutarate + CO2 + NADPH + H+ (R00267, EC 1.1.1.42). Catalysed by isocitrate dehydrogenase: MCHK_1853.
Step 10: Isocitrate <=> cis-Aconitate. Isocitrate <=> cis-Aconitate + H2O (R01900, EC 4.2.1.3). Catalysed by aconitate hydratase A / 2-methylisocitrate dehydratase: acnA (MCHK_5539).
Step 11: cis-Aconitate <=> Citrate. Citrate <=> cis-Aconitate + H2O (R01325, EC 4.2.1.3). Catalysed by aconitate hydratase A / 2-methylisocitrate dehydratase: acnA.
Step 12: Citrate <=> (3S)-Citryl-CoA. Reaction R01322. No gene is listed for this step.
Step 13: (3S)-Citryl-CoA <=> Oxaloacetate + Acetyl-CoA. Reaction R00354. No gene is listed for this step.

## Formaldehyde assimilation, serine pathway (module M00346, partly present)
Step 1: Glycine <=> L-Serine. 5,10-Methylenetetrahydrofolate + Glycine + H2O <=> Tetrahydrofolate + L-Serine (R00945, EC 2.1.2.1). Catalysed by glycine hydroxymethyltransferase: MCHK_1715.
Step 2: L-Serine <=> Hydroxypyruvate. L-Serine + Glyoxylate <=> Hydroxypyruvate + Glycine (R00588, EC 2.6.1.45). Catalysed by alanine-glyoxylate transaminase / serine-glyoxylate transaminase / serine-pyruvate transaminase: MCHK_09565.
Step 3: Hydroxypyruvate <=> D-Glycerate. D-Glycerate + NAD+ <=> Hydroxypyruvate + NADH + H+ (R01388, EC 1.1.1.26, 1.1.1.29). Catalysed by glyoxylate reductase: MCHK_6556; glycerate dehydrogenase: MCHK_8384.
Step 4: D-Glycerate <=> 2-Phospho-D-glycerate. D-Glycerate + ATP <=> 2-Phospho-D-glycerate + ADP (R08572, EC 2.7.1.165). Catalysed by glycerate 2-kinase: MCHK_08525.
Step 5: 2-Phospho-D-glycerate <=> Phosphoenolpyruvate. 2-Phospho-D-glycerate <=> Phosphoenolpyruvate + H2O (R00658, EC 4.2.1.11). Catalysed by enolase 1/2/3: MCHK_2162.
Step 6: Phosphoenolpyruvate <=> Oxaloacetate. Reaction R00345. No gene is listed for this step.
Step 7: Oxaloacetate <=> (S)-Malate. Reaction R00342 (mdh), as in step 4 of module M00173.
Step 8: (S)-Malate <=> L-Malyl-CoA. ATP + (S)-Malate + CoA <=> ADP + Orthophosphate + L-Malyl-CoA (R01256, EC 6.2.1.9). Catalysed by malate-CoA ligase subunit alpha: sucD (MCHK_2944); malate-CoA ligase subunit beta: MCHK_2943.
Step 9: L-Malyl-CoA <=> Glyoxylate. L-Malyl-CoA <=> Acetyl-CoA + Glyoxylate (R00473, EC 4.1.3.24). Catalysed by malyl-CoA/(S)-citramalyl-CoA lyase: MCHK_2942.
Step 10: Glyoxylate <=> Glycine. Reaction R00588 (MCHK_09565), as in step 2 of module M00346.

## Ethylmalonyl pathway (module M00373, partly present)
Step 1: Acetyl-CoA <=> Acetoacetyl-CoA. 2 Acetyl-CoA <=> CoA + Acetoacetyl-CoA (R00238, EC 2.3.1.9). Catalysed by acetyl-CoA C-acetyltransferase: MCHK_0040, MCHK_0527, MCHK_1082, MCHK_5189.
Step 2: Acetoacetyl-CoA <=> (R)-3-Hydroxybutanoyl-CoA. (R)-3-Hydroxybutanoyl-CoA + NADP+ <=> Acetoacetyl-CoA + NADPH + H+ (R01977, EC 1.1.1.36). Catalysed by acetoacetyl-CoA reductase: phbB (MCHK_5190).
Step 3: (R)-3-Hydroxybutanoyl-CoA <=> Crotonoyl-CoA. Reaction R03027. No gene is listed for this step.
Step 4: Crotonoyl-CoA <=> (2S)-Ethylmalonyl-CoA. Reaction R09291. No gene is listed for this step.
Step 5: (2S)-Ethylmalonyl-CoA <=> (2R)-Ethylmalonyl-CoA (R09979, EC 5.1.99.1). Catalysed by methylmalonyl-CoA/ethylmalonyl-CoA epimerase: mce (MCHK_2960).
Step 6: (2R)-Ethylmalonyl-CoA <=> (2S)-Methylsuccinyl-CoA. Reaction R09292. No gene is listed for this step.
Step 7: (2S)-Methylsuccinyl-CoA <=> 2-Methylfumaryl-CoA. Reaction R09293. No gene is listed for this step.
Step 8: 2-Methylfumaryl-CoA <=> L-erythro-3-Methylmalyl-CoA. Reaction R05076. No gene is listed for this step.
Step 9: L-erythro-3-Methylmalyl-CoA <=> Propanoyl-CoA + Glyoxylate. Propanoyl-CoA + Glyoxylate <=> L-erythro-3-Methylmalyl-CoA (R00934, EC 4.1.3.24). Catalysed by malyl-CoA/(S)-citramalyl-CoA lyase: MCHK_2942.
Step 10: Glyoxylate <=> L-Malyl-CoA. Reaction R00473 (MCHK_2942), as in step 9 of module M00346.
Step 11: L-Malyl-CoA <=> (S)-Malate. Reaction R10612. No gene is listed for this step.
Step 12: From the product of step 9: Propanoyl-CoA <=> (S)-Methylmalonyl-CoA. ATP + Propanoyl-CoA + HCO3- <=> ADP + Orthophosphate + (S)-Methylmalonyl-CoA (R01859, EC 6.4.1.3). Catalysed by propionyl-CoA carboxylase alpha subunit: MCHK_2546; propionyl-CoA carboxylase beta subunit: MCHK_2130.
Step 13: (S)-Methylmalonyl-CoA <=> (R)-Methylmalonyl-CoA. (R)-Methylmalonyl-CoA <=> (S)-Methylmalonyl-CoA (R02765, EC 5.1.99.1). Catalysed by methylmalonyl-CoA/ethylmalonyl-CoA epimerase: mce.
Step 14: (R)-Methylmalonyl-CoA <=> Succinyl-CoA (R00833, EC 5.4.99.2). Catalysed by methylmalonyl-CoA mutase: scpA (MCHK_1086), MCHK_1087.

## Xylene degradation, xylene => methylbenzoate (module M00537, partly present)
Step 1: p-Xylene <=> 4-Methylbenzyl alcohol. Reaction R05288. No gene is listed for this step.
Step 2: 4-Methylbenzyl alcohol <=> p-Tolualdehyde. 4-Methylbenzyl alcohol + NAD+ <=> p-Tolualdehyde + NADH + H+ (R05282, EC 1.1.1.90). Catalysed by aryl-alcohol dehydrogenase: MCHK_10755, MCHK_8196.
Step 3: p-Tolualdehyde <=> Toluate. p-Tolualdehyde + NADP+ + H2O <=> Toluate + NADPH + H+ (R05289, EC 1.2.1.28). Catalysed by benzaldehyde dehydrogenase (NAD): MCHK_10760, MCHK_8197.
Step 4: New starting compound: o-Xylene <=> 2-Methylbenzyl alcohol. Reaction R05442. No gene is listed for this step.
Step 5: 2-Methylbenzyl alcohol <=> 2-Methylbenzaldehyde. 2-Methylbenzyl alcohol + NAD+ <=> 2-Methylbenzaldehyde + NADH + H+ (R05348, EC 1.1.1.90). Catalysed by aryl-alcohol dehydrogenase: MCHK_10755, MCHK_8196.
Step 6: 2-Methylbenzaldehyde <=> o-Toluate. 2-Methylbenzaldehyde + NADP+ + H2O <=> o-Toluate + NADPH + H+ (R05663, EC 1.2.1.28). Catalysed by benzaldehyde dehydrogenase (NAD): MCHK_10760, MCHK_8197.
Step 7: New starting compound: m-Xylene <=> 3-Methylbenzyl alcohol. Reaction R05443. No gene is listed for this step.
Step 8: 3-Methylbenzyl alcohol <=> 3-Methylbenzaldehyde. 3-Methylbenzyl alcohol + NAD+ <=> 3-Methylbenzaldehyde + NADH + H+ (R05347, EC 1.1.1.90). Catalysed by aryl-alcohol dehydrogenase: MCHK_10755, MCHK_8196.
Step 9: 3-Methylbenzaldehyde <=> m-Methylbenzoate. 3-Methylbenzaldehyde + NADP+ + H2O <=> m-Methylbenzoate + NADPH + H+ (R05664, EC 1.2.1.28). Catalysed by benzaldehyde dehydrogenase (NAD): MCHK_10760, MCHK_8197.

## Formaldehyde assimilation, ribulose monophosphate pathway (module M00345, partly present)
Step 1: D-Ribulose 5-phosphate + Formaldehyde <=> D-arabino-Hex-3-ulose 6-phosphate. Reaction R05338. No gene is listed for this step.
Step 2: D-arabino-Hex-3-ulose 6-phosphate <=> D-Fructose 6-phosphate (R05339, EC 5.3.1.27). Catalysed by 6-phospho-3-hexuloisomerase: MCHK_1793.
Step 3: D-Fructose 6-phosphate <=> D-Fructose 1,6-bisphosphate. ATP + D-Fructose 6-phosphate <=> ADP + D-Fructose 1,6-bisphosphate (R00756, EC 2.7.1.11). Catalysed by 6-phosphofructokinase 2: MCHK_09765; ATP-dependent phosphofructokinase / diphosphate-dependent phosphofructokinase: MCHK_6090.
Step 4: D-Fructose 1,6-bisphosphate <=> D-Glyceraldehyde 3-phosphate. Reaction R01068 (MCHK_5108, MCHK_0792, MCHK_8370, MCHK_0739), as in step 5 of module M00165.

## Galacturonate degradation, bacteria, galacturonate => pyruvate + glyceraldehyde-3P (module M00631, partly present)
Step 1: D-Galacturonate <=> D-Tagaturonate (R01983, EC 5.3.1.12). Catalysed by glucuronate isomerase: uxaC (MCHK_5329).
Step 2: D-Tagaturonate <=> D-Altronate. Reaction R02555. No gene is listed for this step.
Step 3: D-Altronate <=> 2-Dehydro-3-deoxy-D-gluconate. Reaction R01540. No gene is listed for this step.
Step 4: 2-Dehydro-3-deoxy-D-gluconate <=> 2-Dehydro-3-deoxy-6-phospho-D-gluconate. ATP + 2-Dehydro-3-deoxy-D-gluconate <=> ADP + 2-Dehydro-3-deoxy-6-phospho-D-gluconate (R01541, EC 2.7.1.45). Catalysed by 2-dehydro-3-deoxygluconokinase: MCHK_2816.
Step 5: 2-Dehydro-3-deoxy-6-phospho-D-gluconate <=> Pyruvate + D-Glyceraldehyde 3-phosphate. Reaction R05605 (MCHK_4514), as in step 4 of module M00008.

## Toluene degradation, toluene => benzoate (module M00538, partly present)
Step 1: Toluene <=> Benzyl alcohol. Reaction R02550. No gene is listed for this step.
Step 2: Benzyl alcohol <=> Benzaldehyde. Benzyl alcohol + NAD+ <=> Benzaldehyde + NADH + H+ (R01763, EC 1.1.1.90). Catalysed by aryl-alcohol dehydrogenase: MCHK_10755, MCHK_8196.
Step 3: Benzaldehyde <=> Benzoate. Benzaldehyde + NAD+ + H2O <=> Benzoate + NADH + H+ (R01419, EC 1.2.1.28). Catalysed by benzaldehyde dehydrogenase (NAD): MCHK_10760, MCHK_8197.

## Dimethylsulfoniopropionate (DMSP) degradation, demethylation pathway, DMSP => methanethiol (module M00990, partly present)
Step 1: S,S-Dimethyl-beta-propiothetin <=> 3-(Methylthio)propanoate. Reaction R10333. No gene is listed for this step.
Step 2: 3-(Methylthio)propanoate <=> 3-(Methylthio)propanoyl-CoA. ATP + 3-(Methylthio)propanoate + CoA <=> AMP + Diphosphate + 3-(Methylthio)propanoyl-CoA (R10820, EC 6.2.1.44). Catalysed by 3-(methylthio)propionyl---CoA ligase: MCHK_0809, MCHK_1011.
Step 3: 3-(Methylthio)propanoyl-CoA <=> 3-(Methylthio)acryloyl-CoA. 3-(Methylthio)propanoyl-CoA + Acceptor <=> 3-(Methylthio)acryloyl-CoA + Reduced acceptor (R11130, EC 1.3.99.41). Catalysed by 3-(methylsulfanyl)propanoyl-CoA dehydrogenase: MCHK_0038, MCHK_0944.
Step 4: 3-(Methylthio)acryloyl-CoA <=> Methanethiol + Acetaldehyde. Reaction R10936. No gene is listed for this step.

## Further reactions
* Acetyl-CoA <=> Malonyl-CoA. ATP + Acetyl-CoA + HCO3- <=> ADP + Orthophosphate + Malonyl-CoA (R00742, EC 6.4.1.2). Catalysed by acetyl-CoA carboxylase, biotin carboxylase subunit: MCHK_0330, accC (MCHK_1991); acetyl-CoA carboxylase carboxyl transferase subunit alpha: MCHK_4960; acetyl-CoA carboxylase carboxyl transferase subunit beta: MCHK_6134; acetyl-CoA carboxylase biotin carboxyl carrier protein: MCHK_0331, MCHK_1992.
* 3-Hydroxypropionyl-CoA <=> Propenoyl-CoA. 3-Hydroxypropionyl-CoA <=> Propenoyl-CoA + H2O (R03045, EC 4.2.1.17). Catalysed by enoyl-CoA hydratase: MCHK_0004; 3-hydroxyacyl-CoA dehydrogenase / enoyl-CoA hydratase / 3-hydroxybutyryl-CoA epimerase: MCHK_0041.
* Propenoyl-CoA <=> Propanoyl-CoA. Propanoyl-CoA + NADP+ <=> Propenoyl-CoA + NADPH + H+ (R00919, EC 1.3.1.-). Catalysed by acrylyl-CoA reductase (NADPH): MCHK_4712.
* (3S)-Citramalyl-CoA <=> Acetyl-CoA + Pyruvate (R00237, EC 4.1.3.25). Catalysed by malyl-CoA/(S)-citramalyl-CoA lyase: MCHK_2942.
* Crotonoyl-CoA <=> (S)-3-Hydroxybutanoyl-CoA. (S)-3-Hydroxybutanoyl-CoA <=> Crotonoyl-CoA + H2O (R03026, EC 4.2.1.17). Catalysed by enoyl-CoA hydratase: MCHK_0004; 3-hydroxyacyl-CoA dehydrogenase / enoyl-CoA hydratase / 3-hydroxybutyryl-CoA epimerase: MCHK_0041.
* (S)-3-Hydroxybutanoyl-CoA <=> Acetoacetyl-CoA. (S)-3-Hydroxybutanoyl-CoA + NAD+ <=> Acetoacetyl-CoA + NADH + H+ (R01975, EC 1.1.1.35). Catalysed by 3-hydroxyacyl-CoA dehydrogenase / enoyl-CoA hydratase / 3-hydroxybutyryl-CoA epimerase: MCHK_0041; 3-hydroxyacyl-CoA dehydrogenase: MCHK_5435.
* Catechol <=> 2-Hydroxymuconate semialdehyde. Catechol + Oxygen <=> 2-Hydroxymuconate semialdehyde (R00816, EC 1.13.11.2). Catalysed by catechol 2,3-dioxygenase: MCHK_1883.
* 2-Hydroxymuconate <=> gamma-Oxalocrotonate (R03966, EC 5.3.2.6). Catalysed by 4-oxalocrotonate tautomerase: MCHK_1253, MCHK_3529, MCHK_5532.
* 4-Methylcatechol <=> 2-Hydroxy-5-methyl-cis,cis-muconic semialdehyde. 4-Methylcatechol + Oxygen <=> 2-Hydroxy-5-methyl-cis,cis-muconic semialdehyde (R05295, EC 1.13.11.2). Catalysed by catechol 2,3-dioxygenase: MCHK_1883.
* 2-Hydroxy-5-methyl-cis,cis-muconate <=> 2-Oxo-5-methyl-cis-muconate (R05389, EC 5.3.2.6). Catalysed by 4-oxalocrotonate tautomerase: MCHK_1253, MCHK_3529, MCHK_5532.
* Oxaloacetate + Acetyl-CoA <=> Citrate. Citrate + CoA <=> Acetyl-CoA + H2O + Oxaloacetate (R00351, EC 2.3.3.1). Catalysed by citrate synthase: gltA (MCHK_2333), MCHK_5184, MCHK_5185.
* Isocitrate <=> Oxalosuccinate. Isocitrate + NADP+ <=> Oxalosuccinate + NADPH + H+ (R01899, EC 1.1.1.42). Catalysed by isocitrate dehydrogenase: MCHK_1853.
* Oxalosuccinate <=> 2-Oxoglutarate. Oxalosuccinate <=> 2-Oxoglutarate + CO2 (R00268, EC 1.1.1.42). Catalysed by isocitrate dehydrogenase: MCHK_1853.
* 2-Oxoglutarate <=> L-Glutamate. L-Glutamate + NADP+ + H2O <=> 2-Oxoglutarate + Ammonia + NADPH + H+ (R00248, EC 1.4.1.13). Catalysed by glutamate synthase (NADPH) large chain: gltB (MCHK_4543); glutamate synthase (NADPH) small chain: gltD (MCHK_4542).
* 5-Oxopentanoate <=> Glutarate. 5-Oxopentanoate + NAD+ + H2O <=> Glutarate + NADH + H+ (R02401, EC 1.2.1.20). Catalysed by succinate-semialdehyde dehydrogenase / glutarate-semialdehyde dehydrogenase: MCHK_0116, MCHK_0265, MCHK_0335, MCHK_2818.
* Glutarate <=> Glutaryl-CoA. Glutarate + Succinyl-CoA <=> Glutaryl-CoA + Succinate (R13035, EC 2.8.3.-). Catalysed by glutaryl-CoA transferase: MCHK_3227.
* Glutaryl-CoA <=> Crotonoyl-CoA. Glutaryl-CoA + Electron-transferring flavoprotein <=> Crotonoyl-CoA + Reduced electron-transferring flavoprotein + CO2 (R02488, EC 1.3.8.6). Catalysed by glutaryl-CoA dehydrogenase: MCHK_4415.
* L-Lysine <=> D-Lysine (R00460, EC 5.1.1.10). Catalysed by amino-acid racemase: MCHK_5337.
* L-2-Aminoadipate 6-semialdehyde <=> L-2-Aminoadipate (R13037). Catalysed by L-aminoadipate-semialdehyde dehydrogenase: MCHK_4407.
* trans-Cinnamate <=> cis-3-(3-Carboxyethenyl)-3,5-cyclohexadiene-1,2-diol. trans-Cinnamate + Oxygen + NADH + H+ <=> cis-3-(3-Carboxyethenyl)-3,5-cyclohexadiene-1,2-diol + NAD+ (R06783, EC 1.14.12.19). Catalysed by 3-phenylpropionate/trans-cinnamate dioxygenase ferredoxin reductase component: MCHK_6073, MCHK_6519, MCHK_8416; 3-phenylpropionate/trans-cinnamate dioxygenase ferredoxin component: MCHK_1095, MCHK_3320, MCHK_6072, MCHK_8415.
